De Novo Triacylglycerol Biosynthesis TG(16:0/18:2(9Z,12Z)/22:5(4Z,7Z,10Z,13Z,16Z)) (SMP0074007, PW075023)

Organism: Bos taurus
Category: Metabolic

Description
A triglyceride (TG, triacylglycerol, TAG, or triacylglyceride) is an ester derived from glycerol and three fatty acids. Triglycerides are the main constituents of body fat in humans and other animals, as well as vegetable fat. They are also present in the blood to enable the bidirectional transference of adipose fat and blood glucose from the liver, and are a major component of human skin oils (Wikipedia). De novo biosynthesis of triglycerides is also known as the phosphatidic acid pathway, and it is mainly associated with the liver and adipose tissue. All membrane-localized enzymes are coloured dark green in the image. First, dihydroxyacetone phosphate (or glycerone phosphate) from glycolysis is used by the cytosolic enzyme glycerol-3-phosphate dehydrogenase [NAD(+)] to synthesize sn-glycerol 3-phosphate. Second, the mitochondrial outer membrane enzyme glycerol-3-phosphate acyltransferase esterifies an acyl-group to the sn-1 position of sn-glycerol 3-phosphate to form 1-acyl-sn-glycerol 3-phosphate (lysophosphatidic acid or LPA). The next three steps are localized to the endoplasmic reticulum membrane. The enzyme 1-acyl-sn-glycerol-3-phosphate acyltransferase converts LPA into phosphatidic acid (1,2-diacyl-sn-glycerol 3-phosphate) by esterifying an acyl-group to the sn-2 position of the glycerol backbone. Next, magnesium-dependent phosphatidate phosphatase catalyzes the conversion of phosphatidic acid into diacylglycerol. Last, the enzyme diacylglycerol O-acyltransferase synthesizes triacylglycerol from diacylglycerol and a fatty acyl-CoA.

Proteins
Glycerol-3-phosphate dehydrogenase [NAD(+)], cytoplasmic (GPD1, Q5EA88); Dihydroxyacetone phosphate acyltransferase (GNPAT, A4IF87); Lipin 1 (LPIN1, E1BPE8); Diacylglycerol O-acyltransferase 1 (DGAT1, Q8MK44); 1-acyl-sn-glycerol-3-phosphate acyltransferase alpha (AGPAT1, Q95JH2)

Metabolites
Coenzyme A; DG(16:0/18:2(9Z,12Z)/0:0); Dihydroxyacetone phosphate; Glycerol 3-phosphate; Hydrogen Ion; LPA(16:0/0:0); Linoleoyl-CoA; NAD; NADH; Osbondoyl-CoA; PA(16:0/18:2(9Z,12Z)); Palmityl-CoA; Phosphate; TG(16:0/18:2(9Z,12Z)/22:5(4Z,7Z,10Z,13Z,16Z)); Water

Reactions and transport
1. NADH + Dihydroxyacetone phosphate + Hydrogen Ion => NAD + Glycerol 3-phosphate; catalysed by Glycerol-3-phosphate dehydrogenase [NAD(+)], cytoplasmic (GPD1)
2. Palmityl-CoA + Glycerol 3-phosphate => Coenzyme A + LPA(16:0/0:0); catalysed by Dihydroxyacetone phosphate acyltransferase (GNPAT)
3. Transport: LPA(16:0/0:0) [Mitochondrial Outer Membrane] => LPA(16:0/0:0) [Endoplasmic Reticulum Membrane]
4. Linoleoyl-CoA + LPA(16:0/0:0) => Coenzyme A + PA(16:0/18:2(9Z,12Z)); catalysed by 1-acyl-sn-glycerol-3-phosphate acyltransferase alpha (AGPAT1)
5. Water + PA(16:0/18:2(9Z,12Z)) => DG(16:0/18:2(9Z,12Z)/0:0) + Phosphate; catalysed by Lipin 1 (LPIN1)
6. Osbondoyl-CoA + DG(16:0/18:2(9Z,12Z)/0:0) => Coenzyme A + TG(16:0/18:2(9Z,12Z)/22:5(4Z,7Z,10Z,13Z,16Z)); catalysed by Diacylglycerol O-acyltransferase 1 (DGAT1)

Linked pathways
Glycolysis via Dihydroxyacetone phosphate